One subsystem of 143387.63 (emmamglass/PATHGENN), a genome-scale metabolic model of Fusobacterium necrophorum subsp. funduliforme: 7 reactions and 7 genes.
The model file names no subsystems; reactions are grouped by the subsystem or pathway that their identifiers have in BiGG, VMH, KEGG or MetaCyc, so a group may be only a fragment of its pathway.
Identifiers like fnf:BSQ88_03860 are KEGG genes, often of other species, which seem to stand in for this genome's matching genes.

1. L-Lysine 2,3-aminomutase, EC 5.4.3.2
   L-Lysine <=> L-beta-Lysine  (cytosol)
   Genes: fnf:BSQ88_03860

2. (3S)-3,6-Diaminohexanoate 5,6-aminomutase, EC 5.4.3.3
   L-beta-Lysine <=> (3S,5S)-3,5-Diaminocaproate  (cytosol)
   Genes: fnf:BSQ88_03880 or fnf:BSQ88_03875

3. L-erythro-3,5-diaminohexanoate:NAD+ oxidoreductase (deaminating), EC 1.4.1.11
   (3S,5S)-3,5-Diaminocaproate + H2O + NAD <=> (S)-5-Amino-3-oxohexanoate + NADH + NH3 + H+  (cytosol)
   Genes: fnf:BSQ88_03855

4. rxn40325_c
   Acetyl-CoA + (S)-5-Amino-3-oxohexanoate => Acetoacetate + L-3-Aminobutyryl-CoA  (cytosol)

5. Butanoyl-CoA:acetoacetate CoA-transferase, EC 2.8.3.9
   Acetoacetate + Butyryl-CoA <=> Acetoacetyl-CoA + Butyrate  (cytosol)
   Genes: fnf:BSQ88_01645 or fnf:BSQ88_01640

6. L-3-Aminobutyryl-CoA ammonia-lyase, EC 4.3.1.14
   L-3-Aminobutyryl-CoA => NH3 + Crotonyl-CoA  (cytosol)
   Genes: fnf:BSQ88_03845

7. D-2,6-Diaminohexanoic acid 5,6-aminomutase, EC 5.4.3.4
   D-Lysine <=> 2,5-Diaminohexanoate  (cytosol)
   Genes: fnf:BSQ88_03880 or fnf:BSQ88_03875

Genes: fnf:BSQ88_03855, fnf:BSQ88_03860, fnf:BSQ88_01645, fnf:BSQ88_01640, fnf:BSQ88_03845, fnf:BSQ88_03880, fnf:BSQ88_03875

Subsystem: Lysine degradation